Carbon metabolism - Staphylococcus schweitzeri
KEGG pathway ssh01200
Organism: Staphylococcus schweitzeri (Prokaryotes > Bacteria > Bacilli > Staphylococcus)
The steps and any description are KEGG's general ones. This genome's genes are matched to them by orthology.
Class: Pathway map

Pentose phosphate pathway (Pentose phosphate cycle) (module M00004, complete in this genome)
(1) beta-D-Glucose 6-phosphate => D-Glucono-1,5-lactone 6-phosphate. beta-D-Glucose 6-phosphate + NADP+ <=> D-Glucono-1,5-lactone 6-phosphate + NADPH + H+ (R02736, EC 1.1.1.363, 1.1.1.49). Catalysed by glucose-6-phosphate 1-dehydrogenase: zwf (NCTC13712_01497). Alternatively: beta-D-Glucose 6-phosphate + NAD+ <=> D-Glucono-1,5-lactone 6-phosphate + NADH + H+ (R10907, EC 1.1.1.363). Catalysed by glucose-6-phosphate 1-dehydrogenase: zwf.
(2) D-Glucono-1,5-lactone 6-phosphate => 6-Phospho-D-gluconate. D-Glucono-1,5-lactone 6-phosphate + H2O <=> 6-Phospho-D-gluconate (R02035, EC 3.1.1.31). Catalysed by 6-phosphogluconolactonase: NCTC13712_01942.
(3) 6-Phospho-D-gluconate => D-Ribulose 5-phosphate. 6-Phospho-D-gluconate + NADP+ <=> D-Ribulose 5-phosphate + CO2 + NADPH + H+ (R01528, EC 1.1.1.44). Catalysed by 6-phosphogluconate dehydrogenase: gnd (NCTC13712_01509). Alternatively: 6-Phospho-D-gluconate + NAD+ <=> D-Ribulose 5-phosphate + CO2 + NADH + H+ (R10221, EC 1.1.1.343). Catalysed by 6-phosphogluconate dehydrogenase: gnd.
(4) D-Ribulose 5-phosphate <=> D-Xylulose 5-phosphate (R01529, EC 5.1.3.1). Catalysed by ribulose-phosphate 3-epimerase: rpe (NCTC13712_01167).
(5) From the product of step 3: D-Ribulose 5-phosphate <=> D-Ribose 5-phosphate. D-Ribose 5-phosphate <=> D-Ribulose 5-phosphate (R01056, EC 5.3.1.6). Catalysed by ribose 5-phosphate isomerase A: rpiA (NCTC13712_02285).
(6) D-Ribose 5-phosphate + D-Xylulose 5-phosphate <=> Sedoheptulose 7-phosphate + D-Glyceraldehyde 3-phosphate. Sedoheptulose 7-phosphate + D-Glyceraldehyde 3-phosphate <=> D-Ribose 5-phosphate + D-Xylulose 5-phosphate (R01641, EC 2.2.1.1). Catalysed by transketolase: tkt (NCTC13712_01335).
(7) Sedoheptulose 7-phosphate + D-Glyceraldehyde 3-phosphate <=> D-Erythrose 4-phosphate + D-Fructose 6-phosphate (R08575, EC 2.2.1.2). Catalysed by transaldolase: tal (NCTC13712_01772).
(8) D-Erythrose 4-phosphate + D-Xylulose 5-phosphate <=> D-Fructose 6-phosphate + D-Glyceraldehyde 3-phosphate. D-Fructose 6-phosphate + D-Glyceraldehyde 3-phosphate <=> D-Erythrose 4-phosphate + D-Xylulose 5-phosphate (R01067, EC 2.2.1.1). Catalysed by transketolase: tkt.
(9) D-Fructose 6-phosphate <=> alpha-D-Glucose 6-phosphate. alpha-D-Glucose 6-phosphate <=> D-Fructose 6-phosphate (R13199, EC 5.3.1.9). Catalysed by glucose-6-phosphate isomerase: pgi (NCTC13712_00907).
(10) alpha-D-Glucose 6-phosphate <=> beta-D-Glucose 6-phosphate (R02739, EC 5.3.1.9). Catalysed by glucose-6-phosphate isomerase: pgi.

Glycolysis (Embden-Meyerhof pathway), glucose => pyruvate (module M00001, complete in this genome)
(1) alpha-D-Glucose => alpha-D-Glucose 6-phosphate. ATP + alpha-D-Glucose <=> ADP + alpha-D-Glucose 6-phosphate (R01786, EC 2.7.1.2). Catalysed by glucokinase: glcK (NCTC13712_01545).
(2) alpha-D-Glucose 6-phosphate <=> D-Fructose 6-phosphate. Reaction R13199 (pgi), as in step 9 of module M00004.
(3) D-Fructose 6-phosphate => D-Fructose 1,6-bisphosphate. ATP + D-Fructose 6-phosphate <=> ADP + D-Fructose 1,6-bisphosphate (R00756, EC 2.7.1.11). Catalysed by 6-phosphofructokinase 1: pfkA (NCTC13712_01688).
(4) D-Fructose 1,6-bisphosphate <=> Glycerone phosphate + D-Glyceraldehyde 3-phosphate (R01068, EC 4.1.2.13). Catalysed by fructose-bisphosphate aldolase, class I: fda (NCTC13712_02559); fructose-bisphosphate aldolase, class II: fba (NCTC13712_02066).
(5) Glycerone phosphate <=> D-Glyceraldehyde 3-phosphate. D-Glyceraldehyde 3-phosphate <=> Glycerone phosphate (R01015, EC 5.3.1.1). Catalysed by triosephosphate isomerase (TIM): tpiA (NCTC13712_00745).
(6) D-Glyceraldehyde 3-phosphate <=> 3-Phospho-D-glyceroyl phosphate. D-Glyceraldehyde 3-phosphate + Orthophosphate + NAD+ <=> 3-Phospho-D-glyceroyl phosphate + NADH + H+ (R01061, EC 1.2.1.12, 1.2.1.59). Catalysed by glyceraldehyde 3-phosphate dehydrogenase (phosphorylating): gapA1 (NCTC13712_00742); glyceraldehyde-3-phosphate dehydrogenase (NAD(P)+) (phosphorylating): gapA2 (NCTC13712_01677). Alternatively: D-Glyceraldehyde 3-phosphate + Orthophosphate + NADP+ <=> 3-Phospho-D-glyceroyl phosphate + NADPH + H+ (R01063, EC 1.2.1.59). Catalysed by glyceraldehyde-3-phosphate dehydrogenase (NAD(P)+) (phosphorylating): gapA2.
(7) 3-Phospho-D-glyceroyl phosphate <=> 3-Phospho-D-glycerate. ATP + 3-Phospho-D-glycerate <=> ADP + 3-Phospho-D-glyceroyl phosphate (R01512, EC 2.7.2.3). Catalysed by phosphoglycerate kinase: pgk (NCTC13712_00743).
(8) 3-Phospho-D-glycerate <=> 2-Phospho-D-glycerate. 2-Phospho-D-glycerate <=> 3-Phospho-D-glycerate (R01518, EC 5.4.2.11, 5.4.2.12). Catalysed by 2,3-bisphosphoglycerate-dependent phosphoglycerate mutase: gpmA_1 (NCTC13712_00320), gpmA_2 (NCTC13712_02367); 2,3-bisphosphoglycerate-independent phosphoglycerate mutase: gpmI (NCTC13712_00746).
(9) 2-Phospho-D-glycerate <=> Phosphoenolpyruvate. 2-Phospho-D-glycerate <=> Phosphoenolpyruvate + H2O (R00658, EC 4.2.1.11). Catalysed by enolase 1/2/3: eno (NCTC13712_00747).
(10) Phosphoenolpyruvate => Pyruvate. ATP + Pyruvate <=> ADP + Phosphoenolpyruvate (R00200, EC 2.7.1.40). Catalysed by pyruvate kinase: pyk (NCTC13712_01687).

Citrate cycle (TCA cycle, Krebs cycle) (module M00009, complete in this genome)
(1) Acetyl-CoA + Oxaloacetate <=> Citrate. Citrate + CoA <=> Acetyl-CoA + H2O + Oxaloacetate (R00351, EC 2.3.3.5). Catalysed by 2-methylcitrate synthase: citZ (NCTC13712_01685).
(2) Citrate => Isocitrate. Citrate <=> cis-Aconitate + H2O (R01325, EC 4.2.1.3). Catalysed by aconitate hydratase A / 2-methylisocitrate dehydratase: acnA (NCTC13712_01342). Then: Isocitrate <=> cis-Aconitate + H2O (R01900, EC 4.2.1.3). Catalysed by aconitate hydratase A / 2-methylisocitrate dehydratase: acnA. Alternatively: Citrate <=> Isocitrate (R01324, EC 4.2.1.3). Catalysed by aconitate hydratase A / 2-methylisocitrate dehydratase: acnA.
(3) Isocitrate => 2-Oxoglutarate. Isocitrate + NADP+ <=> Oxalosuccinate + NADPH + H+ (R01899, EC 1.1.1.42). Catalysed by isocitrate dehydrogenase: icd (NCTC13712_01684). Then: Oxalosuccinate <=> 2-Oxoglutarate + CO2 (R00268, EC 1.1.1.42). Catalysed by isocitrate dehydrogenase: icd. Alternatively: Isocitrate + NADP+ <=> 2-Oxoglutarate + CO2 + NADPH + H+ (R00267, EC 1.1.1.42). Catalysed by isocitrate dehydrogenase: icd.
(4) 2-Oxoglutarate + Enzyme N6-(lipoyl)lysine => [Dihydrolipoyllysine-residue succinyltransferase] S-succinyldihydrolipoyllysine. 2-Oxoglutarate + Thiamin diphosphate <=> 3-Carboxy-1-hydroxypropyl-ThPP + CO2 (R00621, EC 1.2.4.2). Catalysed by 2-oxoglutarate dehydrogenase E1 component: odhA (NCTC13712_01406). Then: 3-Carboxy-1-hydroxypropyl-ThPP + Enzyme N6-(lipoyl)lysine <=> [Dihydrolipoyllysine-residue succinyltransferase] S-succinyldihydrolipoyllysine + Thiamin diphosphate (R03316, EC 1.2.4.2). Catalysed by 2-oxoglutarate dehydrogenase E1 component: odhA. Alternatively: 2-Oxoglutarate + Enzyme N6-(lipoyl)lysine <=> [Dihydrolipoyllysine-residue succinyltransferase] S-succinyldihydrolipoyllysine + CO2 (R01700, EC 1.2.4.2). Catalysed by 2-oxoglutarate dehydrogenase E1 component: odhA.
(5) [Dihydrolipoyllysine-residue succinyltransferase] S-succinyldihydrolipoyllysine => Succinyl-CoA + Enzyme N6-(dihydrolipoyl)lysine. Succinyl-CoA + Enzyme N6-(dihydrolipoyl)lysine <=> CoA + [Dihydrolipoyllysine-residue succinyltransferase] S-succinyldihydrolipoyllysine (R02570, EC 2.3.1.61). Catalysed by 2-oxoglutarate dehydrogenase E2 component (dihydrolipoamide succinyltransferase): odhB (NCTC13712_01405).
(6) Enzyme N6-(dihydrolipoyl)lysine => Enzyme N6-(lipoyl)lysine. Enzyme N6-(dihydrolipoyl)lysine + NAD+ <=> Enzyme N6-(lipoyl)lysine + NADH + H+ (R07618, EC 1.8.1.4). Catalysed by dihydrolipoyl dehydrogenase: pdhD (NCTC13712_01042), NCTC13712_01517.
* Alternative to steps 4-5: 2-Oxoglutarate <=> Succinyl-CoA. 2 Reduced ferredoxin + Succinyl-CoA + CO2 + 2 H+ <=> 2 Oxidized ferredoxin + 2-Oxoglutarate + CoA (R01197, EC 1.2.7.11, 1.2.7.3). Catalysed by 2-oxoglutarate/2-oxoacid ferredoxin oxidoreductase subunit alpha: NCTC13712_01234; 2-oxoglutarate/2-oxoacid ferredoxin oxidoreductase subunit beta: porB (NCTC13712_01235).
(7) Succinyl-CoA <=> Succinate. ATP + Succinate + CoA <=> ADP + Orthophosphate + Succinyl-CoA (R00405, EC 6.2.1.5). Catalysed by succinyl-CoA synthetase alpha subunit: sucD (NCTC13712_01191); succinyl-CoA synthetase beta subunit: sucC (NCTC13712_01190).
(8) Succinate <=> Fumarate. Quinone + Succinate <=> Hydroquinone + Fumarate (R02164, EC 1.3.5.1). Catalysed by succinate dehydrogenase flavoprotein subunit: frdA (NCTC13712_01095); succinate dehydrogenase iron-sulfur subunit: frdB (NCTC13712_01096); succinate dehydrogenase cytochrome b subunit: sdhC (NCTC13712_01094).
(9) Fumarate <=> (S)-Malate. (S)-Malate <=> Fumarate + H2O (R01082, EC 4.2.1.2). Catalysed by fumarate hydratase, class II: fumC (NCTC13712_01840).
(10) (S)-Malate => Oxaloacetate. (S)-Malate + Quinone <=> Oxaloacetate + Hydroquinone (R00361, EC 1.1.5.4). Catalysed by malate dehydrogenase (quinone): mqo1 (NCTC13712_02317), mqo2 (NCTC13712_02560).

Formaldehyde assimilation, ribulose monophosphate pathway (module M00345, complete in this genome)
(1) D-Ribulose 5-phosphate + Formaldehyde <=> D-arabino-Hex-3-ulose 6-phosphate (R05338, EC 4.1.2.43). Catalysed by 3-hexulose-6-phosphate synthase: NCTC13712_00522.
(2) D-arabino-Hex-3-ulose 6-phosphate <=> D-Fructose 6-phosphate (R05339, EC 5.3.1.27). Catalysed by 6-phospho-3-hexuloisomerase: hxlB (NCTC13712_00523).
(3) D-Fructose 6-phosphate => D-Fructose 1,6-bisphosphate. Reaction R00756 (pfkA), as in step 3 of module M00001.
(4) D-Fructose 1,6-bisphosphate <=> D-Glyceraldehyde 3-phosphate. Reaction R01068 (fda, fba), as in step 4 of module M00001.

Glycine cleavage system (module M00621, complete in this genome)
(1) Glycine + Lipoylprotein <=> [Protein]-S8-aminomethyldihydrolipoyllysine + CO2 (R03425, EC 1.4.4.2). Catalysed by glycine cleavage system P protein (glycine dehydrogenase) subunit 1: gcvPA (NCTC13712_01534); glycine cleavage system P protein (glycine dehydrogenase) subunit 2: gcvPB (NCTC13712_01533).
(2) [Protein]-S8-aminomethyldihydrolipoyllysine + Tetrahydrofolate <=> Dihydrolipoylprotein + 5,10-Methylenetetrahydrofolate + Ammonia (R04125, EC 2.1.2.10). Catalysed by glycine cleavage system T protein (aminomethyltransferase): gcvT (NCTC13712_01535).
(3) Dihydrolipoylprotein => Lipoylprotein. Dihydrolipoylprotein + NAD+ <=> Lipoylprotein + NADH + H+ (R03815, EC 1.8.1.4). Catalysed by dihydrolipoyl dehydrogenase: pdhD, NCTC13712_01517.
(4) From the substrate of step 2: Glycine + Tetrahydrofolate => Ammonia + 5,10-Methylenetetrahydrofolate. Glycine + Tetrahydrofolate + NAD+ <=> 5,10-Methylenetetrahydrofolate + Ammonia + CO2 + NADH + H+ (R01221, EC 1.4.1.27). Catalysed by glycine cleavage system P protein (glycine dehydrogenase) subunit 1: gcvPA; glycine cleavage system P protein (glycine dehydrogenase) subunit 2: gcvPB; dihydrolipoyl dehydrogenase: pdhD, NCTC13712_01517; glycine cleavage system T protein (aminomethyltransferase): gcvT; glycine cleavage system H protein: gcvH_2 (NCTC13712_00846).

Cysteine biosynthesis, serine => cysteine (module M00021, complete in this genome)
(1) L-Serine => O-Acetyl-L-serine. L-Serine + Acetyl-CoA <=> O-Acetyl-L-serine + CoA (R00586, EC 2.3.1.30). Catalysed by serine O-acetyltransferase: cysE (NCTC13712_00480).
(2) O-Acetyl-L-serine + Hydrogen sulfide => L-Cysteine. O-Acetyl-L-serine + Hydrogen sulfide <=> L-Cysteine + Acetate (R00897, EC 2.5.1.47). Catalysed by cysteine synthase: cysK_2 (NCTC13712_00445).

Phosphate acetyltransferase-acetate kinase pathway, acetyl-CoA => acetate (module M00579, complete in this genome)
(1) Acetyl-CoA <=> Acetyl phosphate. Acetyl-CoA + Orthophosphate <=> CoA + Acetyl phosphate (R00230, EC 2.3.1.8). Catalysed by phosphate acetyltransferase: pta (NCTC13712_00540).
(2) Acetyl phosphate <=> Acetate. ATP + Acetate <=> ADP + Acetyl phosphate (R00315, EC 2.7.2.1). Catalysed by acetate kinase: ackA (NCTC13712_01701).

Further reactions
* Acetyl-CoA => Malonyl-CoA. ATP + Acetyl-CoA + HCO3- <=> ADP + Orthophosphate + Malonyl-CoA (R00742, EC 6.4.1.2). Catalysed by acetyl-CoA carboxylase, biotin carboxylase subunit: cfiB_2 (NCTC13712_01525), accC (NCTC13712_01600); acetyl-CoA carboxylase carboxyl transferase subunit alpha: accA (NCTC13712_01689); acetyl-CoA carboxylase carboxyl transferase subunit beta: accD (NCTC13712_01690); acetyl-CoA carboxylase biotin carboxyl carrier protein: accB_1 (NCTC13712_01526), accB_2 (NCTC13712_01601).
* (S)-3-Hydroxybutanoyl-CoA <=> Acetoacetyl-CoA. (S)-3-Hydroxybutanoyl-CoA + NAD+ <=> Acetoacetyl-CoA + NADH + H+ (R01975, EC 1.1.1.35). Catalysed by 3-hydroxyacyl-CoA dehydrogenase: NCTC13712_00178.
* Acetoacetyl-CoA <=> Acetyl-CoA. 2 Acetyl-CoA <=> CoA + Acetoacetyl-CoA (R00238, EC 2.3.1.9). Catalysed by acetyl-CoA C-acetyltransferase: NCTC13712_00300, NCTC13712_00527.
* Acetyl-CoA <=> Pyruvate. 2 Reduced ferredoxin + Acetyl-CoA + CO2 + 2 H+ <=> 2 Oxidized ferredoxin + Pyruvate + CoA (R01196, EC 1.2.7.11). Catalysed by 2-oxoglutarate/2-oxoacid ferredoxin oxidoreductase subunit alpha: NCTC13712_01234; 2-oxoglutarate/2-oxoacid ferredoxin oxidoreductase subunit beta: porB.
* D-Erythrose 4-phosphate + Glycerone phosphate => Sedoheptulose 1,7-bisphosphate. Sedoheptulose 1,7-bisphosphate <=> Glycerone phosphate + D-Erythrose 4-phosphate (R01829, EC 4.1.2.13). Catalysed by fructose-bisphosphate aldolase, class I: fda; fructose-bisphosphate aldolase, class II: fba.
* Pyruvate => Oxaloacetate. ATP + Pyruvate + HCO3- <=> ADP + Orthophosphate + Oxaloacetate (R00344, EC 6.4.1.1). Catalysed by pyruvate carboxylase: cfiB_1 (NCTC13712_01059).
* Hydrogen peroxide => Oxygen. 2 Hydrogen peroxide <=> Oxygen + 2 H2O (R00009, EC 1.11.1.6). Catalysed by catalase: katA (NCTC13712_01327).
* Glycine => L-Serine. 5,10-Methylenetetrahydrofolate + Glycine + H2O <=> Tetrahydrofolate + L-Serine (R00945, EC 2.1.2.1). Catalysed by glycine hydroxymethyltransferase: glyA (NCTC13712_02054).
* (S)-Malate <=> Pyruvate. (S)-Malate + NAD+ <=> Pyruvate + CO2 + NADH + H+ (R00214, EC 1.1.1.38). Catalysed by malate dehydrogenase (oxaloacetate-decarboxylating): maeB (NCTC13712_01691).
* Acetate => Acetyl-CoA. ATP + Acetate + CoA <=> AMP + Diphosphate + Acetyl-CoA (R00235, EC 6.2.1.1). Catalysed by acetyl-CoA synthetase: acs (NCTC13712_01725), bclA (NCTC13712_02562).
* Formate + Tetrahydrofolate => 10-Formyltetrahydrofolate. Tetrahydrofolate + Formate + ATP <=> ADP + Orthophosphate + 10-Formyltetrahydrofolate (R00943, EC 6.3.4.3). Catalysed by formate--tetrahydrofolate ligase: fhs (NCTC13712_01724).
* 10-Formyltetrahydrofolate => 5,10-Methenyltetrahydrofolate. 5,10-Methenyltetrahydrofolate + H2O <=> 10-Formyltetrahydrofolate + H+ (R01655, EC 3.5.4.9). Catalysed by methylenetetrahydrofolate dehydrogenase (NADP+) / methenyltetrahydrofolate cyclohydrolase: folD (NCTC13712_01009).
* 5,10-Methenyltetrahydrofolate => 5,10-Methylenetetrahydrofolate. 5,10-Methylenetetrahydrofolate + NADP+ <=> 5,10-Methenyltetrahydrofolate + NADPH (R01220, EC 1.5.1.5). Catalysed by methylenetetrahydrofolate dehydrogenase (NADP+) / methenyltetrahydrofolate cyclohydrolase: folD.
* Oxaloacetate => Phosphoenolpyruvate. ATP + Oxaloacetate <=> ADP + Phosphoenolpyruvate + CO2 (R00341, EC 4.1.1.49). Catalysed by phosphoenolpyruvate carboxykinase (ATP): pckA (NCTC13712_01781).
* 3-Phospho-D-glycerate => 3-Phosphonooxypyruvate. 3-Phospho-D-glycerate + NAD+ <=> 3-Phosphonooxypyruvate + NADH + H+ (R01513, EC 1.1.1.95). Catalysed by D-3-phosphoglycerate dehydrogenase / 2-oxoglutarate reductase: serA (NCTC13712_01715).
* D-Ribose 5-phosphate <=> 5-Phospho-alpha-D-ribose 1-diphosphate. ATP + D-Ribose 5-phosphate <=> AMP + 5-Phospho-alpha-D-ribose 1-diphosphate (R01049, EC 2.7.6.1). Catalysed by ribose-phosphate pyrophosphokinase: prs (NCTC13712_00432).
* (Z)-But-2-ene-1,2,3-tricarboxylate <=> (2S,3R)-3-Hydroxybutane-1,2,3-tricarboxylate. (2S,3R)-3-Hydroxybutane-1,2,3-tricarboxylate <=> (Z)-But-2-ene-1,2,3-tricarboxylate + H2O (R04425, EC 4.2.1.99). Catalysed by aconitate hydratase A / 2-methylisocitrate dehydratase: acnA.
* Pyruvate => Acetyl-CoA. Pyruvate + CoA + NAD+ <=> Acetyl-CoA + CO2 + NADH + H+ (R00209, EC 1.2.1.104). Catalysed by pyruvate dehydrogenase E1 component subunit alpha: pdhA (NCTC13712_01039); pyruvate dehydrogenase E1 component subunit beta: pdhB (NCTC13712_01040); dihydrolipoyl dehydrogenase: pdhD, NCTC13712_01517; pyruvate dehydrogenase E2 component (dihydrolipoyllysine-residue acetyltransferase): pdhC_1 (NCTC13712_01041).
* 2-Oxoglutarate => Succinyl-CoA. 2-Oxoglutarate + CoA + NAD+ <=> Succinyl-CoA + CO2 + NADH + H+ (R08549, EC 1.2.1.105). Catalysed by 2-oxoglutarate dehydrogenase E1 component: odhA; dihydrolipoyl dehydrogenase: pdhD, NCTC13712_01517; 2-oxoglutarate dehydrogenase E2 component (dihydrolipoamide succinyltransferase): odhB.
* alpha-D-Glucose 6-phosphate <=> beta-D-Fructose 6-phosphate (R02740, EC 5.3.1.9). Catalysed by glucose-6-phosphate isomerase: pgi.
* L-Serine => Ammonia + Pyruvate. L-Serine <=> Pyruvate + Ammonia (R00220, EC 4.3.1.17, 4.3.1.19). Catalysed by L-serine dehydratase: sdhA (NCTC13712_02484), sdhB (NCTC13712_02485); threonine dehydratase: tdcB (NCTC13712_01428), ilvA (NCTC13712_01997).
* Ammonia => Carbamoyl phosphate. ATP + Ammonia + HCO3- <=> ADP + Carbamoyl phosphate + H2O (R00150, EC 2.7.2.2). Catalysed by carbamate kinase: arcC1 (NCTC13712_01112), arcC2 (NCTC13712_02587).
* Formate => CO2. Formate + NAD+ <=> H+ + CO2 + NADH (R00519, EC 1.17.1.9). Catalysed by formate dehydrogenase: NCTC13712_00131; formate dehydrogenase major subunit: NCTC13712_02255.
* D-Gluconic acid => 6-Phospho-D-gluconate. ATP + D-Gluconic acid <=> ADP + 6-Phospho-D-gluconate (R01737, EC 2.7.1.12). Catalysed by gluconokinase: glpK_2 (NCTC13712_02452).

Modules complete in this genome
* Cysteine biosynthesis, serine => cysteine (M00021)
* Formaldehyde assimilation, ribulose monophosphate pathway (M00345)
* Citrate cycle, first carbon oxidation, oxaloacetate => 2-oxoglutarate (M00010)
* Citrate cycle, second carbon oxidation, 2-oxoglutarate => oxaloacetate (M00011)
* Glycolysis, core module involving three-carbon compounds (M00002)
* Pentose phosphate pathway (Pentose phosphate cycle) (M00004)
* PRPP biosynthesis, ribose-5P => PRPP (M00005)
* Pentose phosphate pathway, oxidative phase, glucose-6P => ribulose-5P (M00006)
* Glycolysis (Embden-Meyerhof pathway), glucose => pyruvate (M00001)
* Pentose phosphate pathway, non-oxidative phase, fructose-6P => ribose-5P (M00007)
* Citrate cycle (TCA cycle, Krebs cycle) (M00009)
* Glycine cleavage system (M00621)
* Phosphate acetyltransferase-acetate kinase pathway, acetyl-CoA => acetate (M00579)
* Pentose phosphate pathway, archaea, fructose-6P => ribose-5P (M00580)
* Pyruvate oxidation, pyruvate => acetyl-CoA (M00307)
